One subsystem of 626932.184 (emmamglass/ProbioticsAndWomensHealth), a genome-scale metabolic model of Alistipes indistinctus: 23 reactions and 34 genes.
The model file names no subsystems; reactions are grouped by the subsystem or pathway that their identifiers have in BiGG, VMH, KEGG or MetaCyc, so a group may be only a fragment of its pathway.
Gene identifiers with a prefix, such as ald:GFH31_02975, appear to be sequence matches in KEGG and can belong to other species.

1. Alpha-D-Glucose-1-Phosphate Phosphohydrolase, EC 3.1.3.10
   Glucose-1-phosphate + H2O -> Phosphate + ALPHA-D-GLUCOSE  (cytosol)
   Genes: ald:GFH31_02975

2. ATP:alpha-D-glucose 6-phosphotransferase, EC 2.7.1.1, 2.7.1.2
   ATP + ALPHA-D-GLUCOSE <-> 6-O-phosphonato-alpha-D-glucopyranose + ADP + H+  (cytosol)
   Genes: ctx:Clo1313_1831 or osp:Odosp_0254 or rhoz:GXP67_30270 or ald:GFH31_09680

3. RXN-6182, EC 5.3.1.9
   6-O-phosphonato-alpha-D-glucopyranose <-> 6-O-phosphonato-beta-D-fructofuranose  (cytosol)
   Genes: ald:GFH31_07155

4. 6-phosphofructokinase, EC 2.7.1.11
   ATP + 6-O-phosphonato-beta-D-fructofuranose <-> ADP + H+ + 1,6-di-O-phosphonato-beta-D-fructofuranose  (cytosol)
   Genes: ald:GFH31_01850 or ald:GFH31_08115

5. 1,6-Diphosphofructose aldolase, EC 4.1.2.13
   1,6-di-O-phosphonato-beta-D-fructofuranose <-> Glycerone-phosphate + Glyceraldehyde3-phosphate  (cytosol)
   Genes: rbc:BN938_0730 or bfr:BF3299

6. Triosephosphate Isomerase, EC 5.3.1.1
   Glyceraldehyde3-phosphate <-> Glycerone-phosphate  (cytosol)
   Genes: ald:GFH31_11960 or peo:AS203_08950

7. 3-phosphoglyceraldehyde dehydrogenase, EC 1.2.1.12, 1.2.1.59
   NAD + Phosphate + Glyceraldehyde3-phosphate <-> 1,3-Bisphospho-D-glycerate + NADH + H+  (cytosol)
   Genes: ald:GFH31_08710

8. 3-PGK, EC 2.7.2.3
   ATP + 3-Phosphoglycerate <-> ADP + 1,3-Bisphospho-D-glycerate  (cytosol)
   Genes: ald:GFH31_08850

9. Aldose 1-epimerase, EC 5.1.3.3
   D-Glucose <-> beta-D-Glucose  (cytosol)
   Genes: ald:GFH31_08025 or bcel:BcellWH2_00928

10. Glucokinase, EC 2.7.1.1, 2.7.1.2
   ATP + beta-D-Glucose <-> beta-D-Glucose 6-phosphate + ADP + H+  (cytosol)
   Genes: ctx:Clo1313_1831 or osp:Odosp_0254 or rhoz:GXP67_30270 or ald:GFH31_09680

11. Glucose-6-Phosphate Isomerase, EC 5.1.3.15, 5.3.1.9
   D-glucose-6-phosphate <-> beta-D-Glucose 6-phosphate  (cytosol)
   Genes: ald:GFH31_07155

12. Glucose-6-Phosphate Isomerase, EC 5.3.1.9
   beta-D-Glucose 6-phosphate <-> D-fructose-6-phosphate  (cytosol)
   Genes: ald:GFH31_07155

13. 2-Phospho-D-glycerate 2,3-phosphomutase, EC 5.4.2.1, 5.4.2.11, 5.4.2.12
   3-Phosphoglycerate <-> 2-Phospho-D-glycerate  (cytosol)
   Genes: ald:GFH31_12670 or bfr:BF3252

14. 14-3-2-protein, EC 4.2.1.11
   2-Phospho-D-glycerate <-> H2O + Phosphoenolpyruvate  (cytosol)
   Genes: ald:GFH31_09555

15. ATP:pyruvate 2-O-phosphotransferase, EC 2.7.1.40
   ADP + Phosphoenolpyruvate + H+ <-> ATP + Pyruvate  (cytosol)
   Genes: ald:GFH31_00765

16. pyruvate synthase, EC 1.2.7.-, 1.2.7.1
   CoA + Pyruvate + 2 Oxidizedferredoxin <-> Acetyl-CoA + CO2 + H+ + 2 Reducedferredoxin  (cytosol)
   Genes: ttn:TTX_2035 or ald:GFH31_02200 or aok:A3BBH6_22210 or tar:TALC_00345 or ald:GFH31_02195

17. DIHYDLIPACETRANS-RXN, EC 2.3.1.12
   Dihydrolipoamide + Acetyl-CoA <-> S-Acetyldihydrolipoamide + CoA  (cytosol)
   Genes: ald:GFH31_11515

18. pyruvate dehydrogenase E1 component alpha subunit, EC 1.2.4.1, 2.2.1.6, 4.1.1.1
   Pyruvate + TPP + H+ -> CO2 + 2-Hydroxyethyl-ThPP  (cytosol)
   Genes: ald:GFH31_04225 or ald:GFH31_04230

19. ATP:oxaloacetate carboxy-lyase (transphosphorylating), EC 4.1.1.49
   ATP + Oxaloacetate <-> ADP + CO2 + Phosphoenolpyruvate  (cytosol)
   Genes: ald:GFH31_07330

20. Phosphoglucomutase, EC 5.4.2.2, 5.4.2.5
   Glucose-1-phosphate <-> D-glucose-6-phosphate  (cytosol)
   Genes: ald:GFH31_12785 or salx:SALLE_v1c03860

21. ALCOHOL-DEHYDROG-RXN, EC 1.1.1.1, 1.1.1.71
   Ethanol + NAD <-> NADH + H+ + Acetaldehyde  (cytosol)
   Genes: ssm:Spirs_1442

22. Aldehyde Dehydrogenase, Putative (Aldh), EC 1.2.1.3, 1.2.1.5
   H2O + NAD + Acetaldehyde <-> NADH + Acetate + 2 H+  (cytosol)
   Genes: ash:AL1_16690

23. Enzyme N6-(Dihydrolipoyl)Lysine:Nad+ Oxidoreductase; Dihydrolipoyl Dehydrogenase, EC 1.8.1.4
   Dihydrolipoamide-E + NAD <-> Enzyme N6-(lipoyl)lysine + NADH + H+  (cytosol)
   Genes: ald:GFH31_11510

Subsystem: Glycolysis / Gluconeogenesis